One subsystem of HB (cumbof/muODE), a genome-scale metabolic model of an organism or community that the file does not name: 4 reactions and 3 genes.

reaction | equation | compartment | EC | gene rule | PMID
L-Glutamine amidohydrolase | H2O + L-Glutamine => L-Glutamate + NH3 | cytosol | 3.5.1.38, 3.5.1.2 | DS996842_1_276 or DS996844_1_86 | -
L-Asparagine amidohydrolase | H2O + L-Asparagine => NH3 + L-Aspartate | cytosol | 3.5.1.38, 3.5.1.2 | DS996842_1_276 or DS996844_1_86 | -
L-Aspartate ammonia-lyase | L-Aspartate => NH3 + Fumarate | cytosol | 4.3.1.1 | DS996839_1_83 or DS996842_1_276 or DS996844_1_86 | -
D-Glutamine amidohydrolase | H2O + D-Glutamine => NH3 + D-Glutamate | cytosol | 3.5.1.38, 3.5.1.2 | DS996842_1_276 or DS996844_1_86 | -

Subsystem: L-glutamine degradation I